Carbohydrates and related molecules in Kallipyga massiliensis ph2
Subsystem of EMBL GEMs Kallipyga massiliensis ph2, a genome-scale metabolic model of Kallipyga massiliensis ph2. It holds 5 reactions and 3 genes.
The model file names no subsystems; reactions are grouped by the subsystem or pathway that their identifiers have in BiGG, VMH, KEGG or MetaCyc, so a group may be only a fragment of its pathway.

1. Galactarate dehydratase (GALCTD_1), EC 4.2.1.42
   D Galactarate => H2O + 5 Dehydro 4 deoxy D glucarate  (cytosol)
   Genes: WP_019133414.1

2. 5 dehydro 4 deoxyglucarate aldolase (GLCRAL_1), EC 4.1.2.20
   5 Dehydro 4 deoxy D glucarate => Pyruvate + 2 Hydroxy 3 oxopropanoate  (cytosol)

3. 2 hydroxy 3 oxopropionate reductase  NAD (HOXPRx), EC 1.1.1, 1.1.1.60
   (R)-Glycerate + NAD+ <=> H+ + NADH + 2 Hydroxy 3 oxopropanoate  (cytosol)

4. Glucarate dehydratase (GLCRD_1), EC 4.2.1.40
   D-Glucarate => H2O + 5 Dehydro 4 deoxy D glucarate  (cytosol)
   Genes: WP_019133411.1

5. Maltodextrin glucosidase  dextrin (MLTG6)
   2 H2O + Dextrin => 2 D-Glucose  (cytosol)
   Genes: WP_019134749.1